EC_HMR_wBiomass (SysBioChalmers/EnzymeConstrained_humanModels): Transport (part 59 of 102)
Organism: Homo sapiens
22879 reactions.
The model file names no subsystems; reactions are grouped by the subsystem or pathway that their identifiers have in BiGG, VMH, KEGG or MetaCyc, so a group may be only a fragment of its pathway.

13391. (No2) (HMR_7392No2)
   7.51984e-05 prot_P34059 [peroxisome] + pmet_HMR_7392 [lysosome] → galactose [lysosome] + keratan sulfate I, degradation product 15 [lysosome]

13392. (No3) (HMR_7392No3)
   8.76225e-06 prot_P16278 [peroxisome] + pmet_HMR_7392 [lysosome] → galactose [lysosome] + keratan sulfate I, degradation product 15 [lysosome]

13393. (No4) (HMR_7392No4)
   1.20773e-05 prot_Q99519 [peroxisome] + pmet_HMR_7392 [lysosome] → galactose [lysosome] + keratan sulfate I, degradation product 15 [lysosome]

13394. (No1) (HMR_7394No1)
   6.29786e-07 prot_P07686 [peroxisome] + pmet_HMR_7394 [lysosome] → keratan sulfate I, degradation product 17 [lysosome] + N-acetylglucosamine [lysosome]

13395. (No2) (HMR_7394No2)
   6.29786e-07 prot_Q8WVB3 [peroxisome] + pmet_HMR_7394 [lysosome] → keratan sulfate I, degradation product 17 [lysosome] + N-acetylglucosamine [lysosome]

13396. (No3) (HMR_7394No3)
   6.29786e-07 prot_P06865 [peroxisome] + pmet_HMR_7394 [lysosome] → keratan sulfate I, degradation product 17 [lysosome] + N-acetylglucosamine [lysosome]

13397. (No1) (HMR_7395No1)
   6.29786e-07 prot_P07686 [peroxisome] + pmet_HMR_7395 [lysosome] → keratan sulfate I, degradation product 17 [lysosome] + N-acetylglucosamine [lysosome] + sulfate [lysosome]

13398. (No2) (HMR_7395No2)
   6.29786e-07 prot_Q8WVB3 [peroxisome] + pmet_HMR_7395 [lysosome] → keratan sulfate I, degradation product 17 [lysosome] + N-acetylglucosamine [lysosome] + sulfate [lysosome]

13399. (No3) (HMR_7395No3)
   6.29786e-07 prot_P06865 [peroxisome] + pmet_HMR_7395 [lysosome] → keratan sulfate I, degradation product 17 [lysosome] + N-acetylglucosamine [lysosome] + sulfate [lysosome]

13400. (No1) (HMR_7396No1)
   1.56318e-07 prot_P10619 [peroxisome] + pmet_HMR_7396 [lysosome] → galactose [lysosome] + keratan sulfate I, degradation product 18 [lysosome]

13401. (No1) (HMR_7397No1)
   H2O [lysosome] + keratan sulfate I, degradation product 18 [lysosome] + 0.000218581 prot_P15586 [peroxisome] → keratan sulfate I, degradation product 19 [lysosome] + sulfate [lysosome]

13402. (No2) (HMR_7396No2)
   7.51984e-05 prot_P34059 [peroxisome] + pmet_HMR_7396 [lysosome] → galactose [lysosome] + keratan sulfate I, degradation product 18 [lysosome]

13403. (No3) (HMR_7396No3)
   8.76225e-06 prot_P16278 [peroxisome] + pmet_HMR_7396 [lysosome] → galactose [lysosome] + keratan sulfate I, degradation product 18 [lysosome]

13404. (No4) (HMR_7396No4)
   1.20773e-05 prot_Q99519 [peroxisome] + pmet_HMR_7396 [lysosome] → galactose [lysosome] + keratan sulfate I, degradation product 18 [lysosome]

13405. (No1) (HMR_7398No1)
   6.29786e-07 prot_P07686 [peroxisome] + pmet_HMR_7398 [lysosome] → keratan sulfate I, degradation product 20 [lysosome] + N-acetylglucosamine [lysosome] + sulfate [lysosome]

13406. (No2) (HMR_7398No2)
   6.29786e-07 prot_Q8WVB3 [peroxisome] + pmet_HMR_7398 [lysosome] → keratan sulfate I, degradation product 20 [lysosome] + N-acetylglucosamine [lysosome] + sulfate [lysosome]

13407. (No3) (HMR_7398No3)
   6.29786e-07 prot_P06865 [peroxisome] + pmet_HMR_7398 [lysosome] → keratan sulfate I, degradation product 20 [lysosome] + N-acetylglucosamine [lysosome] + sulfate [lysosome]

13408. (No1) (HMR_7399No1)
   6.29786e-07 prot_P07686 [peroxisome] + pmet_HMR_7399 [lysosome] → keratan sulfate I, degradation product 20 [lysosome] + N-acetylglucosamine [lysosome]

13409. (No2) (HMR_7399No2)
   6.29786e-07 prot_Q8WVB3 [peroxisome] + pmet_HMR_7399 [lysosome] → keratan sulfate I, degradation product 20 [lysosome] + N-acetylglucosamine [lysosome]

13410. (No3) (HMR_7399No3)
   6.29786e-07 prot_P06865 [peroxisome] + pmet_HMR_7399 [lysosome] → keratan sulfate I, degradation product 20 [lysosome] + N-acetylglucosamine [lysosome]

13411. (No1) (HMR_7400No1)
   1.56318e-07 prot_P10619 [peroxisome] + pmet_HMR_7400 [lysosome] → galactose [lysosome] + keratan sulfate I, degradation product 21 [lysosome]

13412. (No1) (HMR_7401No1)
   H2O [lysosome] + keratan sulfate I, degradation product 21 [lysosome] + 0.000218581 prot_P15586 [peroxisome] → keratan sulfate I, degradation product 22 [lysosome] + sulfate [lysosome]

13413. (No2) (HMR_7400No2)
   7.51984e-05 prot_P34059 [peroxisome] + pmet_HMR_7400 [lysosome] → galactose [lysosome] + keratan sulfate I, degradation product 21 [lysosome]

13414. (No3) (HMR_7400No3)
   8.76225e-06 prot_P16278 [peroxisome] + pmet_HMR_7400 [lysosome] → galactose [lysosome] + keratan sulfate I, degradation product 21 [lysosome]

13415. (No4) (HMR_7400No4)
   1.20773e-05 prot_Q99519 [peroxisome] + pmet_HMR_7400 [lysosome] → galactose [lysosome] + keratan sulfate I, degradation product 21 [lysosome]

13416. (No1) (HMR_7402No1)
   6.29786e-07 prot_P07686 [peroxisome] + pmet_HMR_7402 [lysosome] → keratan sulfate I, degradation product 23 [lysosome] + N-acetylglucosamine [lysosome]

13417. (No2) (HMR_7402No2)
   6.29786e-07 prot_Q8WVB3 [peroxisome] + pmet_HMR_7402 [lysosome] → keratan sulfate I, degradation product 23 [lysosome] + N-acetylglucosamine [lysosome]

13418. (No3) (HMR_7402No3)
   6.29786e-07 prot_P06865 [peroxisome] + pmet_HMR_7402 [lysosome] → keratan sulfate I, degradation product 23 [lysosome] + N-acetylglucosamine [lysosome]

13419. (No1) (HMR_7403No1)
   6.29786e-07 prot_P07686 [peroxisome] + pmet_HMR_7403 [lysosome] → keratan sulfate I, degradation product 23 [lysosome] + N-acetylglucosamine [lysosome] + sulfate [lysosome]

13420. (No2) (HMR_7403No2)
   6.29786e-07 prot_Q8WVB3 [peroxisome] + pmet_HMR_7403 [lysosome] → keratan sulfate I, degradation product 23 [lysosome] + N-acetylglucosamine [lysosome] + sulfate [lysosome]

13421. (No3) (HMR_7403No3)
   6.29786e-07 prot_P06865 [peroxisome] + pmet_HMR_7403 [lysosome] → keratan sulfate I, degradation product 23 [lysosome] + N-acetylglucosamine [lysosome] + sulfate [lysosome]

13422. (No1) (HMR_7404No1)
   1.56318e-07 prot_P10619 [peroxisome] + pmet_HMR_7404 [lysosome] → galactose [lysosome] + keratan sulfate I, degradation product 24 [lysosome]

13423. (No1) (HMR_7405No1)
   H2O [lysosome] + keratan sulfate I, degradation product 24 [lysosome] + 0.000218581 prot_P15586 [peroxisome] → keratan sulfate I, degradation product 25 [lysosome] + sulfate [lysosome]

13424. (No2) (HMR_7404No2)
   7.51984e-05 prot_P34059 [peroxisome] + pmet_HMR_7404 [lysosome] → galactose [lysosome] + keratan sulfate I, degradation product 24 [lysosome]

13425. (No3) (HMR_7404No3)
   8.76225e-06 prot_P16278 [peroxisome] + pmet_HMR_7404 [lysosome] → galactose [lysosome] + keratan sulfate I, degradation product 24 [lysosome]

13426. (No4) (HMR_7404No4)
   1.20773e-05 prot_Q99519 [peroxisome] + pmet_HMR_7404 [lysosome] → galactose [lysosome] + keratan sulfate I, degradation product 24 [lysosome]

13427. (No1) (HMR_7406No1)
   6.29786e-07 prot_P07686 [peroxisome] + pmet_HMR_7406 [lysosome] → keratan sulfate I, degradation product 26 [lysosome] + N-acetylglucosamine [lysosome]

13428. (No2) (HMR_7406No2)
   6.29786e-07 prot_Q8WVB3 [peroxisome] + pmet_HMR_7406 [lysosome] → keratan sulfate I, degradation product 26 [lysosome] + N-acetylglucosamine [lysosome]

13429. (No3) (HMR_7406No3)
   6.29786e-07 prot_P06865 [peroxisome] + pmet_HMR_7406 [lysosome] → keratan sulfate I, degradation product 26 [lysosome] + N-acetylglucosamine [lysosome]

13430. (No1) (HMR_7407No1)
   6.29786e-07 prot_P07686 [peroxisome] + pmet_HMR_7407 [lysosome] → keratan sulfate I, degradation product 26 [lysosome] + N-acetylglucosamine [lysosome] + sulfate [lysosome]

13431. (No2) (HMR_7407No2)
   6.29786e-07 prot_Q8WVB3 [peroxisome] + pmet_HMR_7407 [lysosome] → keratan sulfate I, degradation product 26 [lysosome] + N-acetylglucosamine [lysosome] + sulfate [lysosome]

13432. (No3) (HMR_7407No3)
   6.29786e-07 prot_P06865 [peroxisome] + pmet_HMR_7407 [lysosome] → keratan sulfate I, degradation product 26 [lysosome] + N-acetylglucosamine [lysosome] + sulfate [lysosome]

13433. (No1) (HMR_7408No1)
   1.56318e-07 prot_P10619 [peroxisome] + pmet_HMR_7408 [lysosome] → galactose [lysosome] + keratan sulfate I, degradation product 27 [lysosome]

13434. (No1) (HMR_7409No1)
   H2O [lysosome] + keratan sulfate I, degradation product 27 [lysosome] + 0.000218581 prot_P15586 [peroxisome] → keratan sulfate I, degradation product 28 [lysosome] + sulfate [lysosome]

13435. (No2) (HMR_7408No2)
   7.51984e-05 prot_P34059 [peroxisome] + pmet_HMR_7408 [lysosome] → galactose [lysosome] + keratan sulfate I, degradation product 27 [lysosome]

13436. (No3) (HMR_7408No3)
   8.76225e-06 prot_P16278 [peroxisome] + pmet_HMR_7408 [lysosome] → galactose [lysosome] + keratan sulfate I, degradation product 27 [lysosome]

13437. (No4) (HMR_7408No4)
   1.20773e-05 prot_Q99519 [peroxisome] + pmet_HMR_7408 [lysosome] → galactose [lysosome] + keratan sulfate I, degradation product 27 [lysosome]

13438. (No1) (HMR_7410No1)
   6.29786e-07 prot_P07686 [peroxisome] + pmet_HMR_7410 [lysosome] → keratan sulfate I, degradation product 29 [lysosome] + N-acetylglucosamine [lysosome]

13439. (No2) (HMR_7410No2)
   6.29786e-07 prot_Q8WVB3 [peroxisome] + pmet_HMR_7410 [lysosome] → keratan sulfate I, degradation product 29 [lysosome] + N-acetylglucosamine [lysosome]

13440. (No3) (HMR_7410No3)
   6.29786e-07 prot_P06865 [peroxisome] + pmet_HMR_7410 [lysosome] → keratan sulfate I, degradation product 29 [lysosome] + N-acetylglucosamine [lysosome]

13441. (No1) (HMR_7411No1)
   6.29786e-07 prot_P07686 [peroxisome] + pmet_HMR_7411 [lysosome] → keratan sulfate I, degradation product 29 [lysosome] + N-acetylglucosamine [lysosome] + sulfate [lysosome]

13442. (No2) (HMR_7411No2)
   6.29786e-07 prot_Q8WVB3 [peroxisome] + pmet_HMR_7411 [lysosome] → keratan sulfate I, degradation product 29 [lysosome] + N-acetylglucosamine [lysosome] + sulfate [lysosome]

13443. (No3) (HMR_7411No3)
   6.29786e-07 prot_P06865 [peroxisome] + pmet_HMR_7411 [lysosome] → keratan sulfate I, degradation product 29 [lysosome] + N-acetylglucosamine [lysosome] + sulfate [lysosome]

13444. (No1) (HMR_7412No1)
   1.56318e-07 prot_P10619 [peroxisome] + pmet_HMR_7412 [lysosome] → galactose [lysosome] + keratan sulfate I, degradation product 30 [lysosome]

13445. (No1) (HMR_7413No1)
   H2O [lysosome] + keratan sulfate I, degradation product 30 [lysosome] + 0.000218581 prot_P15586 [peroxisome] → keratan sulfate I, degradation product 31 [lysosome] + sulfate [lysosome]

13446. (No2) (HMR_7412No2)
   7.51984e-05 prot_P34059 [peroxisome] + pmet_HMR_7412 [lysosome] → galactose [lysosome] + keratan sulfate I, degradation product 30 [lysosome]

13447. (No3) (HMR_7412No3)
   8.76225e-06 prot_P16278 [peroxisome] + pmet_HMR_7412 [lysosome] → galactose [lysosome] + keratan sulfate I, degradation product 30 [lysosome]

13448. (No4) (HMR_7412No4)
   1.20773e-05 prot_Q99519 [peroxisome] + pmet_HMR_7412 [lysosome] → galactose [lysosome] + keratan sulfate I, degradation product 30 [lysosome]

13449. (No1) (HMR_7414No1)
   6.29786e-07 prot_P07686 [peroxisome] + pmet_HMR_7414 [lysosome] → keratan sulfate I, degradation product 32 [lysosome] + N-acetylglucosamine [lysosome]

13450. (No2) (HMR_7414No2)
   6.29786e-07 prot_Q8WVB3 [peroxisome] + pmet_HMR_7414 [lysosome] → keratan sulfate I, degradation product 32 [lysosome] + N-acetylglucosamine [lysosome]

13451. (No3) (HMR_7414No3)
   6.29786e-07 prot_P06865 [peroxisome] + pmet_HMR_7414 [lysosome] → keratan sulfate I, degradation product 32 [lysosome] + N-acetylglucosamine [lysosome]

13452. (No1) (HMR_7415No1)
   6.29786e-07 prot_P07686 [peroxisome] + pmet_HMR_7415 [lysosome] → keratan sulfate I, degradation product 32 [lysosome] + N-acetylglucosamine [lysosome] + sulfate [lysosome]

13453. (No2) (HMR_7415No2)
   6.29786e-07 prot_Q8WVB3 [peroxisome] + pmet_HMR_7415 [lysosome] → keratan sulfate I, degradation product 32 [lysosome] + N-acetylglucosamine [lysosome] + sulfate [lysosome]

13454. (No3) (HMR_7415No3)
   6.29786e-07 prot_P06865 [peroxisome] + pmet_HMR_7415 [lysosome] → keratan sulfate I, degradation product 32 [lysosome] + N-acetylglucosamine [lysosome] + sulfate [lysosome]

13455. (No1) (HMR_7416No1)
   1.56318e-07 prot_P10619 [peroxisome] + pmet_HMR_7416 [lysosome] → galactose [lysosome] + keratan sulfate I, degradation product 33 [lysosome]

13456. (No1) (HMR_7417No1)
   H2O [lysosome] + keratan sulfate I, degradation product 33 [lysosome] + 0.000218581 prot_P15586 [peroxisome] → keratan sulfate I, degradation product 34 [lysosome] + sulfate [lysosome]

13457. (No2) (HMR_7416No2)
   7.51984e-05 prot_P34059 [peroxisome] + pmet_HMR_7416 [lysosome] → galactose [lysosome] + keratan sulfate I, degradation product 33 [lysosome]

13458. (No3) (HMR_7416No3)
   8.76225e-06 prot_P16278 [peroxisome] + pmet_HMR_7416 [lysosome] → galactose [lysosome] + keratan sulfate I, degradation product 33 [lysosome]

13459. (No4) (HMR_7416No4)
   1.20773e-05 prot_Q99519 [peroxisome] + pmet_HMR_7416 [lysosome] → galactose [lysosome] + keratan sulfate I, degradation product 33 [lysosome]

13460. (No1) (HMR_7418No1)
   6.29786e-07 prot_P07686 [peroxisome] + pmet_HMR_7418 [lysosome] → keratan sulfate I, degradation product 35 [lysosome] + N-acetylglucosamine [lysosome] + sulfate [lysosome]

13461. (No2) (HMR_7418No2)
   6.29786e-07 prot_Q8WVB3 [peroxisome] + pmet_HMR_7418 [lysosome] → keratan sulfate I, degradation product 35 [lysosome] + N-acetylglucosamine [lysosome] + sulfate [lysosome]

13462. (No3) (HMR_7418No3)
   6.29786e-07 prot_P06865 [peroxisome] + pmet_HMR_7418 [lysosome] → keratan sulfate I, degradation product 35 [lysosome] + N-acetylglucosamine [lysosome] + sulfate [lysosome]

13463. (No1) (HMR_7419No1)
   6.29786e-07 prot_P07686 [peroxisome] + pmet_HMR_7419 [lysosome] → keratan sulfate I, degradation product 35 [lysosome] + N-acetylglucosamine [lysosome]

13464. (No2) (HMR_7419No2)
   6.29786e-07 prot_Q8WVB3 [peroxisome] + pmet_HMR_7419 [lysosome] → keratan sulfate I, degradation product 35 [lysosome] + N-acetylglucosamine [lysosome]

13465. (No3) (HMR_7419No3)
   6.29786e-07 prot_P06865 [peroxisome] + pmet_HMR_7419 [lysosome] → keratan sulfate I, degradation product 35 [lysosome] + N-acetylglucosamine [lysosome]

13466. (No1) (HMR_7420No1)
   1.56318e-07 prot_P10619 [peroxisome] + pmet_HMR_7420 [lysosome] → galactose [lysosome] + keratan sulfate I, degradation product 36 [lysosome]

13467. (No1) (HMR_7421No1)
   H2O [lysosome] + keratan sulfate I, degradation product 36 [lysosome] + 0.000218581 prot_P15586 [peroxisome] → keratan sulfate I, degradation product 37 [lysosome] + sulfate [lysosome]

13468. (No2) (HMR_7420No2)
   7.51984e-05 prot_P34059 [peroxisome] + pmet_HMR_7420 [lysosome] → galactose [lysosome] + keratan sulfate I, degradation product 36 [lysosome]

13469. (No3) (HMR_7420No3)
   8.76225e-06 prot_P16278 [peroxisome] + pmet_HMR_7420 [lysosome] → galactose [lysosome] + keratan sulfate I, degradation product 36 [lysosome]

13470. (No4) (HMR_7420No4)
   1.20773e-05 prot_Q99519 [peroxisome] + pmet_HMR_7420 [lysosome] → galactose [lysosome] + keratan sulfate I, degradation product 36 [lysosome]

13471. (No1) (HMR_7422No1)
   6.29786e-07 prot_P07686 [peroxisome] + pmet_HMR_7422 [lysosome] → keratan sulfate I, degradation product 38 [lysosome] + N-acetylglucosamine [lysosome]

13472. (No2) (HMR_7422No2)
   6.29786e-07 prot_Q8WVB3 [peroxisome] + pmet_HMR_7422 [lysosome] → keratan sulfate I, degradation product 38 [lysosome] + N-acetylglucosamine [lysosome]

13473. (No3) (HMR_7422No3)
   6.29786e-07 prot_P06865 [peroxisome] + pmet_HMR_7422 [lysosome] → keratan sulfate I, degradation product 38 [lysosome] + N-acetylglucosamine [lysosome]

13474. (No1) (HMR_7423No1)
   6.29786e-07 prot_P07686 [peroxisome] + pmet_HMR_7423 [lysosome] → keratan sulfate I, degradation product 38 [lysosome] + N-acetylglucosamine [lysosome] + sulfate [lysosome]

13475. (No2) (HMR_7423No2)
   6.29786e-07 prot_Q8WVB3 [peroxisome] + pmet_HMR_7423 [lysosome] → keratan sulfate I, degradation product 38 [lysosome] + N-acetylglucosamine [lysosome] + sulfate [lysosome]

13476. (No3) (HMR_7423No3)
   6.29786e-07 prot_P06865 [peroxisome] + pmet_HMR_7423 [lysosome] → keratan sulfate I, degradation product 38 [lysosome] + N-acetylglucosamine [lysosome] + sulfate [lysosome]

13477. (No1) (HMR_7424No1)
   1.56318e-07 prot_P10619 [peroxisome] + pmet_HMR_7424 [lysosome] → galactose [lysosome] + keratan sulfate I, degradation product 39 [lysosome]

13478. (No2) (HMR_7424No2)
   7.51984e-05 prot_P34059 [peroxisome] + pmet_HMR_7424 [lysosome] → galactose [lysosome] + keratan sulfate I, degradation product 39 [lysosome]

13479. (No3) (HMR_7424No3)
   8.76225e-06 prot_P16278 [peroxisome] + pmet_HMR_7424 [lysosome] → galactose [lysosome] + keratan sulfate I, degradation product 39 [lysosome]

13480. (No4) (HMR_7424No4)
   1.20773e-05 prot_Q99519 [peroxisome] + pmet_HMR_7424 [lysosome] → galactose [lysosome] + keratan sulfate I, degradation product 39 [lysosome]

13481. (No1) (HMR_7425No1)
   6.29786e-07 prot_P07686 [peroxisome] + pmet_HMR_7425 [lysosome] → keratan sulfate I, degradation product 40 [lysosome] + N-acetylglucosamine [lysosome]

13482. (No2) (HMR_7425No2)
   6.29786e-07 prot_Q8WVB3 [peroxisome] + pmet_HMR_7425 [lysosome] → keratan sulfate I, degradation product 40 [lysosome] + N-acetylglucosamine [lysosome]

13483. (No3) (HMR_7425No3)
   6.29786e-07 prot_P06865 [peroxisome] + pmet_HMR_7425 [lysosome] → keratan sulfate I, degradation product 40 [lysosome] + N-acetylglucosamine [lysosome]

13484. (No1) (HMR_7426No1)
   1.56318e-07 prot_P10619 [peroxisome] + pmet_HMR_7426 [lysosome] → galactose [lysosome] + keratan sulfate I, degradation product 41 [lysosome]

13485. (No2) (HMR_7426No2)
   7.51984e-05 prot_P34059 [peroxisome] + pmet_HMR_7426 [lysosome] → galactose [lysosome] + keratan sulfate I, degradation product 41 [lysosome]

13486. (No3) (HMR_7426No3)
   8.76225e-06 prot_P16278 [peroxisome] + pmet_HMR_7426 [lysosome] → galactose [lysosome] + keratan sulfate I, degradation product 41 [lysosome]

13487. (No4) (HMR_7426No4)
   1.20773e-05 prot_Q99519 [peroxisome] + pmet_HMR_7426 [lysosome] → galactose [lysosome] + keratan sulfate I, degradation product 41 [lysosome]

13488. (No1) (HMR_7427No1)
   6.29786e-07 prot_P07686 [peroxisome] + pmet_HMR_7427 [lysosome] → (alpha-D-mannosyl)2-beta-D-mannosyl-N-acetylglucosamine [lysosome] + N-acetylglucosamine [lysosome]

13489. (No2) (HMR_7427No2)
   6.29786e-07 prot_Q8WVB3 [peroxisome] + pmet_HMR_7427 [lysosome] → (alpha-D-mannosyl)2-beta-D-mannosyl-N-acetylglucosamine [lysosome] + N-acetylglucosamine [lysosome]

13490. (No3) (HMR_7427No3)
   6.29786e-07 prot_P06865 [peroxisome] + pmet_HMR_7427 [lysosome] → (alpha-D-mannosyl)2-beta-D-mannosyl-N-acetylglucosamine [lysosome] + N-acetylglucosamine [lysosome]

13491. (No1) (HMR_7455No1)
   1.56318e-07 prot_P10619 [peroxisome] + pmet_HMR_7455 [lysosome] → keratan sulfate II (core 2-linked), degradation product 1 [lysosome] + N-acetylneuraminate [lysosome]

13492. (No2) (HMR_7455No2)
   7.51984e-05 prot_P34059 [peroxisome] + pmet_HMR_7455 [lysosome] → keratan sulfate II (core 2-linked), degradation product 1 [lysosome] + N-acetylneuraminate [lysosome]

13493. (No3) (HMR_7455No3)
   8.76225e-06 prot_P16278 [peroxisome] + pmet_HMR_7455 [lysosome] → keratan sulfate II (core 2-linked), degradation product 1 [lysosome] + N-acetylneuraminate [lysosome]

13494. (No4) (HMR_7455No4)
   1.20773e-05 prot_Q99519 [peroxisome] + pmet_HMR_7455 [lysosome] → keratan sulfate II (core 2-linked), degradation product 1 [lysosome] + N-acetylneuraminate [lysosome]

13495. (No1) (HMR_7456No1)
   1.56318e-07 prot_P10619 [peroxisome] + pmet_HMR_7456 [lysosome] → keratan sulfate II (core 2-linked), degradation product 2 [lysosome] + sulfate [lysosome]

13496. (No2) (HMR_7456No2)
   7.51984e-05 prot_P34059 [peroxisome] + pmet_HMR_7456 [lysosome] → keratan sulfate II (core 2-linked), degradation product 2 [lysosome] + sulfate [lysosome]

13497. (No3) (HMR_7456No3)
   8.76225e-06 prot_P16278 [peroxisome] + pmet_HMR_7456 [lysosome] → keratan sulfate II (core 2-linked), degradation product 2 [lysosome] + sulfate [lysosome]

13498. (No4) (HMR_7456No4)
   1.20773e-05 prot_Q99519 [peroxisome] + pmet_HMR_7456 [lysosome] → keratan sulfate II (core 2-linked), degradation product 2 [lysosome] + sulfate [lysosome]

13499. (No1) (HMR_7457No1)
   1.56318e-07 prot_P10619 [peroxisome] + pmet_HMR_7457 [lysosome] → 2 galactose [lysosome] + keratan sulfate II (core 2-linked), degradation product 3 [lysosome]

13500. (No1) (HMR_7458No1)
   H2O [lysosome] + keratan sulfate II (core 2-linked), degradation product 3 [lysosome] + 0.000218581 prot_P15586 [peroxisome] → keratan sulfate II (core 2-linked), degradation product 4 [lysosome] + sulfate [lysosome]

13501. (No2) (HMR_7457No2)
   7.51984e-05 prot_P34059 [peroxisome] + pmet_HMR_7457 [lysosome] → 2 galactose [lysosome] + keratan sulfate II (core 2-linked), degradation product 3 [lysosome]

13502. (No3) (HMR_7457No3)
   8.76225e-06 prot_P16278 [peroxisome] + pmet_HMR_7457 [lysosome] → 2 galactose [lysosome] + keratan sulfate II (core 2-linked), degradation product 3 [lysosome]

13503. (No4) (HMR_7457No4)
   1.20773e-05 prot_Q99519 [peroxisome] + pmet_HMR_7457 [lysosome] → 2 galactose [lysosome] + keratan sulfate II (core 2-linked), degradation product 3 [lysosome]

13504. (No1) (HMR_7459No1)
   6.29786e-07 prot_P07686 [peroxisome] + pmet_HMR_7459 [lysosome] → keratan sulfate II (core 2-linked), degradation product 5 [lysosome] + N-acetylglucosamine [lysosome] + sulfate [lysosome]

13505. (No2) (HMR_7459No2)
   6.29786e-07 prot_Q8WVB3 [peroxisome] + pmet_HMR_7459 [lysosome] → keratan sulfate II (core 2-linked), degradation product 5 [lysosome] + N-acetylglucosamine [lysosome] + sulfate [lysosome]

13506. (No3) (HMR_7459No3)
   6.29786e-07 prot_P06865 [peroxisome] + pmet_HMR_7459 [lysosome] → keratan sulfate II (core 2-linked), degradation product 5 [lysosome] + N-acetylglucosamine [lysosome] + sulfate [lysosome]

13507. (No1) (HMR_7460No1)
   6.29786e-07 prot_P07686 [peroxisome] + pmet_HMR_7460 [lysosome] → keratan sulfate II (core 2-linked), degradation product 5 [lysosome] + N-acetylglucosamine [lysosome]

13508. (No2) (HMR_7460No2)
   6.29786e-07 prot_Q8WVB3 [peroxisome] + pmet_HMR_7460 [lysosome] → keratan sulfate II (core 2-linked), degradation product 5 [lysosome] + N-acetylglucosamine [lysosome]

13509. (No3) (HMR_7460No3)
   6.29786e-07 prot_P06865 [peroxisome] + pmet_HMR_7460 [lysosome] → keratan sulfate II (core 2-linked), degradation product 5 [lysosome] + N-acetylglucosamine [lysosome]

13510. (No1) (HMR_7461No1)
   1.56318e-07 prot_P10619 [peroxisome] + pmet_HMR_7461 [lysosome] → galactose [lysosome] + keratan sulfate II (core 2-linked), degradation product 6 [lysosome]

13511. (No1) (HMR_7463No1)
   H2O [lysosome] + keratan sulfate II (core 2-linked), degradation product 6 [lysosome] + 0.000218581 prot_P15586 [peroxisome] → keratan sulfate II (core 2-linked), degradation product 7 [lysosome] + sulfate [lysosome]

13512. (No2) (HMR_7461No2)
   7.51984e-05 prot_P34059 [peroxisome] + pmet_HMR_7461 [lysosome] → galactose [lysosome] + keratan sulfate II (core 2-linked), degradation product 6 [lysosome]

13513. (No3) (HMR_7461No3)
   8.76225e-06 prot_P16278 [peroxisome] + pmet_HMR_7461 [lysosome] → galactose [lysosome] + keratan sulfate II (core 2-linked), degradation product 6 [lysosome]

13514. (No4) (HMR_7461No4)
   1.20773e-05 prot_Q99519 [peroxisome] + pmet_HMR_7461 [lysosome] → galactose [lysosome] + keratan sulfate II (core 2-linked), degradation product 6 [lysosome]

13515. (No1) (HMR_7462No1)
   6.29786e-07 prot_P07686 [peroxisome] + pmet_HMR_7462 [lysosome] → keratan sulfate II (core 2-linked), degradation product 8 [lysosome] + N-acetylglucosamine [lysosome] + sulfate [lysosome]

13516. (No2) (HMR_7462No2)
   6.29786e-07 prot_Q8WVB3 [peroxisome] + pmet_HMR_7462 [lysosome] → keratan sulfate II (core 2-linked), degradation product 8 [lysosome] + N-acetylglucosamine [lysosome] + sulfate [lysosome]

13517. (No3) (HMR_7462No3)
   6.29786e-07 prot_P06865 [peroxisome] + pmet_HMR_7462 [lysosome] → keratan sulfate II (core 2-linked), degradation product 8 [lysosome] + N-acetylglucosamine [lysosome] + sulfate [lysosome]

13518. (No1) (HMR_7464No1)
   6.29786e-07 prot_P07686 [peroxisome] + pmet_HMR_7464 [lysosome] → keratan sulfate II (core 2-linked), degradation product 8 [lysosome] + N-acetylglucosamine [lysosome]

13519. (No2) (HMR_7464No2)
   6.29786e-07 prot_Q8WVB3 [peroxisome] + pmet_HMR_7464 [lysosome] → keratan sulfate II (core 2-linked), degradation product 8 [lysosome] + N-acetylglucosamine [lysosome]

13520. (No3) (HMR_7464No3)
   6.29786e-07 prot_P06865 [peroxisome] + pmet_HMR_7464 [lysosome] → keratan sulfate II (core 2-linked), degradation product 8 [lysosome] + N-acetylglucosamine [lysosome]

13521. (No1) (HMR_7465No1)
   1.56318e-07 prot_P10619 [peroxisome] + pmet_HMR_7465 [lysosome] → galactose [lysosome] + keratan sulfate II (core 2-linked), degradation product 9 [lysosome]

13522. (No2) (HMR_7465No2)
   7.51984e-05 prot_P34059 [peroxisome] + pmet_HMR_7465 [lysosome] → galactose [lysosome] + keratan sulfate II (core 2-linked), degradation product 9 [lysosome]

13523. (No3) (HMR_7465No3)
   8.76225e-06 prot_P16278 [peroxisome] + pmet_HMR_7465 [lysosome] → galactose [lysosome] + keratan sulfate II (core 2-linked), degradation product 9 [lysosome]

13524. (No4) (HMR_7465No4)
   1.20773e-05 prot_Q99519 [peroxisome] + pmet_HMR_7465 [lysosome] → galactose [lysosome] + keratan sulfate II (core 2-linked), degradation product 9 [lysosome]

13525. (No1) (HMR_7466No1)
   6.29786e-07 prot_P07686 [peroxisome] + pmet_HMR_7466 [lysosome] → F1alpha [lysosome] + N-acetylglucosamine [lysosome]

13526. (No2) (HMR_7466No2)
   6.29786e-07 prot_Q8WVB3 [peroxisome] + pmet_HMR_7466 [lysosome] → F1alpha [lysosome] + N-acetylglucosamine [lysosome]

13527. (No3) (HMR_7466No3)
   6.29786e-07 prot_P06865 [peroxisome] + pmet_HMR_7466 [lysosome] → F1alpha [lysosome] + N-acetylglucosamine [lysosome]

13528. (No1) (HMR_7467No1)
   1.56318e-07 prot_P10619 [peroxisome] + pmet_HMR_7467 [lysosome] → core 6 [lysosome] + galactose [lysosome]

13529. (No2) (HMR_7467No2)
   7.51984e-05 prot_P34059 [peroxisome] + pmet_HMR_7467 [lysosome] → core 6 [lysosome] + galactose [lysosome]

13530. (No3) (HMR_7467No3)
   8.76225e-06 prot_P16278 [peroxisome] + pmet_HMR_7467 [lysosome] → core 6 [lysosome] + galactose [lysosome]

13531. (No4) (HMR_7467No4)
   1.20773e-05 prot_Q99519 [peroxisome] + pmet_HMR_7467 [lysosome] → core 6 [lysosome] + galactose [lysosome]

13532. (No1) (HMR_7469No1)
   Tn-antigen [lysosome] + UDP [lysosome] + 1.70416e-05 prot_P17050 [peroxisome] → L-serine [lysosome] + UDP-N-acetyl-D-galactosamine [lysosome]

13533. (No1) (HMR_7484No1)
   1.56318e-07 prot_P10619 [peroxisome] + pmet_HMR_7484 [lysosome] → keratan sulfate II (core 4-linked), degradation product 1 [lysosome] + N-acetylneuraminate [lysosome]

13534. (No2) (HMR_7484No2)
   7.51984e-05 prot_P34059 [peroxisome] + pmet_HMR_7484 [lysosome] → keratan sulfate II (core 4-linked), degradation product 1 [lysosome] + N-acetylneuraminate [lysosome]

13535. (No3) (HMR_7484No3)
   8.76225e-06 prot_P16278 [peroxisome] + pmet_HMR_7484 [lysosome] → keratan sulfate II (core 4-linked), degradation product 1 [lysosome] + N-acetylneuraminate [lysosome]

13536. (No4) (HMR_7484No4)
   1.20773e-05 prot_Q99519 [peroxisome] + pmet_HMR_7484 [lysosome] → keratan sulfate II (core 4-linked), degradation product 1 [lysosome] + N-acetylneuraminate [lysosome]

13537. (No1) (HMR_7485No1)
   1.56318e-07 prot_P10619 [peroxisome] + pmet_HMR_7485 [lysosome] → keratan sulfate II (core 4-linked), degradation product 2 [lysosome] + sulfate [lysosome]

13538. (No2) (HMR_7485No2)
   7.51984e-05 prot_P34059 [peroxisome] + pmet_HMR_7485 [lysosome] → keratan sulfate II (core 4-linked), degradation product 2 [lysosome] + sulfate [lysosome]

13539. (No3) (HMR_7485No3)
   8.76225e-06 prot_P16278 [peroxisome] + pmet_HMR_7485 [lysosome] → keratan sulfate II (core 4-linked), degradation product 2 [lysosome] + sulfate [lysosome]

13540. (No4) (HMR_7485No4)
   1.20773e-05 prot_Q99519 [peroxisome] + pmet_HMR_7485 [lysosome] → keratan sulfate II (core 4-linked), degradation product 2 [lysosome] + sulfate [lysosome]

13541. (No1) (HMR_7486No1)
   1.56318e-07 prot_P10619 [peroxisome] + pmet_HMR_7486 [lysosome] → 2 galactose [lysosome] + keratan sulfate II (core 4-linked), degradation product 3 [lysosome]

13542. (No1) (HMR_7487No1)
   H2O [lysosome] + keratan sulfate II (core 4-linked), degradation product 3 [lysosome] + 0.000218581 prot_P15586 [peroxisome] → keratan sulfate II (core 4-linked), degradation product 4 [lysosome] + sulfate [lysosome]

13543. (No2) (HMR_7486No2)
   7.51984e-05 prot_P34059 [peroxisome] + pmet_HMR_7486 [lysosome] → 2 galactose [lysosome] + keratan sulfate II (core 4-linked), degradation product 3 [lysosome]

13544. (No3) (HMR_7486No3)
   8.76225e-06 prot_P16278 [peroxisome] + pmet_HMR_7486 [lysosome] → 2 galactose [lysosome] + keratan sulfate II (core 4-linked), degradation product 3 [lysosome]

13545. (No4) (HMR_7486No4)
   1.20773e-05 prot_Q99519 [peroxisome] + pmet_HMR_7486 [lysosome] → 2 galactose [lysosome] + keratan sulfate II (core 4-linked), degradation product 3 [lysosome]

13546. (No1) (HMR_7488No1)
   6.29786e-07 prot_P07686 [peroxisome] + pmet_HMR_7488 [lysosome] → keratan sulfate II (core 2-linked), degradation product 5 [lysosome] + 2 N-acetylglucosamine [lysosome] + sulfate [lysosome]

13547. (No2) (HMR_7488No2)
   6.29786e-07 prot_Q8WVB3 [peroxisome] + pmet_HMR_7488 [lysosome] → keratan sulfate II (core 2-linked), degradation product 5 [lysosome] + 2 N-acetylglucosamine [lysosome] + sulfate [lysosome]

13548. (No3) (HMR_7488No3)
   6.29786e-07 prot_P06865 [peroxisome] + pmet_HMR_7488 [lysosome] → keratan sulfate II (core 2-linked), degradation product 5 [lysosome] + 2 N-acetylglucosamine [lysosome] + sulfate [lysosome]

13549. (No1) (HMR_7489No1)
   6.29786e-07 prot_P07686 [peroxisome] + pmet_HMR_7489 [lysosome] → keratan sulfate II (core 2-linked), degradation product 5 [lysosome] + 2 N-acetylglucosamine [lysosome]

13550. (No2) (HMR_7489No2)
   6.29786e-07 prot_Q8WVB3 [peroxisome] + pmet_HMR_7489 [lysosome] → keratan sulfate II (core 2-linked), degradation product 5 [lysosome] + 2 N-acetylglucosamine [lysosome]

13551. (No3) (HMR_7489No3)
   6.29786e-07 prot_P06865 [peroxisome] + pmet_HMR_7489 [lysosome] → keratan sulfate II (core 2-linked), degradation product 5 [lysosome] + 2 N-acetylglucosamine [lysosome]

13552. (No1) (HMR_8643No1)
   pmet_HMR_8643 [cytosol] + 4.26694e-07 prot_Q6NT32 [peroxisome] → benzoate [cytosol] + ecgonine-methyl ester [cytosol]

13553. (No2) (HMR_8643No2)
   pmet_HMR_8643 [cytosol] + 4.26694e-07 prot_Q6UWW8 [peroxisome] → benzoate [cytosol] + ecgonine-methyl ester [cytosol]

13554. (No3) (HMR_8643No3)
   pmet_HMR_8643 [cytosol] + 0.000155792 prot_P23141 [peroxisome] → benzoate [cytosol] + ecgonine-methyl ester [cytosol]

13555. (No4) (HMR_8643No4)
   pmet_HMR_8643 [cytosol] + 0.000155792 prot_P02795 [peroxisome] → benzoate [cytosol] + ecgonine-methyl ester [cytosol]

13556. (No1) (HMR_8645No1)
   cocaine [endoplasmic reticulum] + H2O [endoplasmic reticulum] + 0.000155792 prot_P23141 [peroxisome] → benzoate [endoplasmic reticulum] + ecgonine-methyl ester [endoplasmic reticulum]

13557. (No1) (HMR_8648No1)
   ecgonine-methyl ester [endoplasmic reticulum] + H2O [endoplasmic reticulum] + 0.000252525 prot_P22760 [peroxisome] → ecgonine [endoplasmic reticulum] + methanol [endoplasmic reticulum]

13558. (No1) (HMR_1595No1)
   7alpha,12alpha-dihydroxycholest-4-en-3-one [cytosol] + H+ [cytosol] + NADPH [cytosol] + 1.44676e-05 prot_P51857 [peroxisome] → 7alpha,12alpha-dihydroxy-5beta-cholestan-3-one [cytosol] + NADP+ [cytosol]

13559. (No1) (HMR_1598No1)
   7alpha,12alpha-dihydroxy-5beta-cholestan-3-one [cytosol] + H+ [cytosol] + NADH [cytosol] + 0.0251915 prot_P17516 [peroxisome] → 5beta-cholestan-3alpha,7alpha,12alpha-triol [cytosol] + NAD+ [cytosol]

13560. (No1) (HMR_1604No1)
   5beta-cholestan-3alpha,7alpha,12alpha-triol [cytosol] + H+ [cytosol] + NADPH [cytosol] + O2 [cytosol] + 0.00380518 prot_Q02318 [peroxisome] → 5beta-cholestane-3alpha,7alpha,12alpha,26-tetrol [cytosol] + H2O [cytosol] + NADP+ [cytosol]

13561. (No1) (HMR_1608No1)
   5beta-cholestane-3alpha,7alpha,12alpha,26-tetrol [cytosol] + NAD+ [cytosol] + 0.00380518 prot_Q02318 [peroxisome] → 3alpha,7alpha,12alpha-trihydroxy-5beta-cholestan-26-al [cytosol] + H+ [cytosol] + NADH [cytosol]

13562. (No1) (HMR_1611No1)
   3alpha,7alpha,12alpha-trihydroxy-5beta-cholestan-26-al [cytosol] + H2O [cytosol] + NAD+ [cytosol] + 0.00380518 prot_Q02318 [peroxisome] → 3alpha,7alpha,12alpha-trihydroxy-5beta-cholestanate [cytosol] + H+ [cytosol] + NADH [cytosol]

13563. (No1) (HMR_1803No1)
   3alpha,7alpha,12alpha-trihydroxy-5beta-cholestan-26-al [cytosol] + H+ [cytosol] + NADH [cytosol] + 0.00380518 prot_Q02318 [peroxisome] → 5beta-cholestane-3alpha,7alpha,12alpha,27-tetraol [cytosol] + NAD+ [cytosol]

13564. (reversible) (No1) (HMR_1803_REVNo1)
   5beta-cholestane-3alpha,7alpha,12alpha,27-tetraol [cytosol] + NAD+ [cytosol] + 0.00380518 prot_Q02318 [peroxisome] → 3alpha,7alpha,12alpha-trihydroxy-5beta-cholestan-26-al [cytosol] + H+ [cytosol] + NADH [cytosol]

13565. (No1) (HMR_1599No1)
   0.000661376 prot_P52895 [peroxisome] + pmet_HMR_1599 [cytosol] → 5beta-cholestan-3alpha,7alpha,12alpha-triol [cytosol] + NADP+ [cytosol]

13566. (No2) (HMR_1599No2)
   0.000474834 prot_Q04828 [peroxisome] + pmet_HMR_1599 [cytosol] → 5beta-cholestan-3alpha,7alpha,12alpha-triol [cytosol] + NADP+ [cytosol]

13567. (No3) (HMR_1599No3)
   0.000474834 prot_P42330 [peroxisome] + pmet_HMR_1599 [cytosol] → 5beta-cholestan-3alpha,7alpha,12alpha-triol [cytosol] + NADP+ [cytosol]

13568. (No4) (HMR_1599No4)
   0.0251915 prot_P17516 [peroxisome] + pmet_HMR_1599 [cytosol] → 5beta-cholestan-3alpha,7alpha,12alpha-triol [cytosol] + NADP+ [cytosol]

13569. (No1) (HMR_1619No1)
   pmet_HMR_1619 [cytosol] + 0.000541126 prot_Q9Y2P5 [peroxisome] → 3alpha,7alpha,12alpha-trihydroxy-5beta-cholestanate [endoplasmic reticulum]

13570. (No2) (HMR_1619No2)
   4.59137e-06 prot_O14975 [peroxisome] + pmet_HMR_1619 [cytosol] → 3alpha,7alpha,12alpha-trihydroxy-5beta-cholestanate [endoplasmic reticulum]

13571. (No1) (HMR_1620No1)
   0.000541126 prot_Q9Y2P5 [peroxisome] + pmet_HMR_1620 [cytosol] → 3alpha,7alpha,12alpha-trihydroxy-5beta-cholestanate [mitochondria]

13572. (No2) (HMR_1620No2)
   4.59137e-06 prot_O14975 [peroxisome] + pmet_HMR_1620 [cytosol] → 3alpha,7alpha,12alpha-trihydroxy-5beta-cholestanate [mitochondria]

13573. (No1) (HMR_1624No1)
   0.000541126 prot_Q9Y2P5 [peroxisome] + pmet_HMR_1624 [endoplasmic reticulum] → 25(R)THCA-CoA [endoplasmic reticulum] + AMP [endoplasmic reticulum] + PPi [endoplasmic reticulum]

13574. (reversible) (No1) (HMR_1631_REVNo1)
   25(R)THCA-CoA [endoplasmic reticulum] + 0.000462218 prot_Q9UNU6 [peroxisome] → 25(R)THCA-CoA [cytosol]

13575. (No1) (HMR_1629No1)
   25(R)THCA-CoA [cytosol] + 0.000462218 prot_Q9UNU6 [peroxisome] → 25(R)THCA-CoA [peroxisome]

13576. (reversible) (No1) (HMR_1629_REVNo1)
   25(R)THCA-CoA [peroxisome] + 0.000462218 prot_Q9UNU6 [peroxisome] → 25(R)THCA-CoA [cytosol]

13577. (No1) (HMR_1630No1)
   25(R)THCA-CoA [cytosol] + 0.000462218 prot_Q9UNU6 [peroxisome] → 25(R)THCA-CoA [mitochondria]

13578. (No1) (HMR_1635No1)
   25(R)THCA-CoA [mitochondria] + 4.56121e-06 prot_Q9UHK6 [peroxisome] → 25(S)THCA-CoA [mitochondria]

13579. (reversible) (No1) (HMR_1630_REVNo1)
   25(R)THCA-CoA [mitochondria] + 0.000462218 prot_Q9UNU6 [peroxisome] → 25(R)THCA-CoA [cytosol]

13580. (No1) (HMR_1631No1)
   25(R)THCA-CoA [cytosol] + 0.000462218 prot_Q9UNU6 [peroxisome] → 25(R)THCA-CoA [endoplasmic reticulum]

13581. (No2) (HMR_1624No2)
   4.59137e-06 prot_O14975 [peroxisome] + pmet_HMR_1624 [endoplasmic reticulum] → 25(R)THCA-CoA [endoplasmic reticulum] + AMP [endoplasmic reticulum] + PPi [endoplasmic reticulum]

13582. (No1) (HMR_1627No1)
   0.000541126 prot_Q9Y2P5 [peroxisome] + pmet_HMR_1627 [cytosol] → 25(R)THCA-CoA [cytosol] + AMP [cytosol] + PPi [cytosol]

13583. (No2) (HMR_1627No2)
   4.59137e-06 prot_O14975 [peroxisome] + pmet_HMR_1627 [cytosol] → 25(R)THCA-CoA [cytosol] + AMP [cytosol] + PPi [cytosol]

13584. (No1) (HMR_1637No1)
   12.5957 prot_O15254 [peroxisome] + pmet_HMR_1637 [mitochondria] → 3alpha,7alpha,12alpha-trihydroxy-5beta-cholest-24-enoyl-CoA [mitochondria] + H2O2 [mitochondria]

13585. (No1) (HMR_1644No1)
   3alpha,7alpha,12alpha-trihydroxy-5beta-cholest-24-enoyl-CoA [mitochondria] + H2O [mitochondria] + 1.41723e-06 prot_P51659 [peroxisome] → (24R,25R)3alpha,7alpha,12alpha,24-tetrahydroxy-5beta-cholestanoyl-CoA [mitochondria]

13586. (No2) (HMR_1637No2)
   12.5957 prot_Q15067 [peroxisome] + pmet_HMR_1637 [mitochondria] → 3alpha,7alpha,12alpha-trihydroxy-5beta-cholest-24-enoyl-CoA [mitochondria] + H2O2 [mitochondria]

13587. (No1) (HMR_1653No1)
   1.87688e-05 prot_P09110 [peroxisome] + pmet_HMR_1653 [mitochondria] → choloyl-CoA [mitochondria] + propanoyl-CoA [mitochondria]

13588. (No1) (HMR_1662No1)
   choloyl-CoA [mitochondria] + H2O [mitochondria] + 0.01258 prot_O14734 [peroxisome] → cholate [mitochondria] + CoA [mitochondria]

13589. (No2) (HMR_1653No2)
   9.4162e-06 prot_Q9BX26 [peroxisome] + pmet_HMR_1653 [mitochondria] → choloyl-CoA [mitochondria] + propanoyl-CoA [mitochondria]

13590. (No3) (HMR_1653No3)
   1.87688e-05 prot_Q9ULV0 [peroxisome] + pmet_HMR_1653 [mitochondria] → choloyl-CoA [mitochondria] + propanoyl-CoA [mitochondria]

13591. (No1) (HMR_1659No1)
   2.80584e-05 prot_P51553 [peroxisome] + pmet_HMR_1659 [cytosol] → ADP [cytosol] + choloyl-CoA [peroxisome] + Pi [cytosol]

13592. (No2) (HMR_1659No2)
   pmet_HMR_1659 [cytosol] + 2.80584e-05 prot_Q76G19 [peroxisome] → ADP [cytosol] + choloyl-CoA [peroxisome] + Pi [cytosol]

13593. (No3) (HMR_1659No3)
   pmet_HMR_1659 [cytosol] + 2.80584e-05 prot_P33897 [peroxisome] → ADP [cytosol] + choloyl-CoA [peroxisome] + Pi [cytosol]

13594. (No4) (HMR_1659No4)
   pmet_HMR_1659 [cytosol] + 2.80584e-05 prot_P48029 [peroxisome] → ADP [cytosol] + choloyl-CoA [peroxisome] + Pi [cytosol]